Metabolic pathways - Moorena producens (part 2 of 7)
KEGG pathway mpro01100
Organism: Moorena producens (Prokaryotes > Bacteria > Cyanobacteriota > Moorena)
Derived from the reference map by orthology, which does not show that the pathway is active here.

## C5 isoprenoid biosynthesis, non-mevalonate pathway (module M00096, complete in this genome)
(1) D-Glyceraldehyde 3-phosphate + Pyruvate <=> 1-Deoxy-D-xylulose 5-phosphate. Pyruvate + D-Glyceraldehyde 3-phosphate <=> 1-Deoxy-D-xylulose 5-phosphate + CO2 (R05636, EC 2.2.1.7). Catalysed by 1-deoxy-D-xylulose-5-phosphate synthase: BJP34_33420.
(2) 1-Deoxy-D-xylulose 5-phosphate <=> 2-C-Methyl-D-erythritol 4-phosphate. 2-C-Methyl-D-erythritol 4-phosphate + NADP+ <=> 1-Deoxy-D-xylulose 5-phosphate + NADPH + H+ (R05688, EC 1.1.1.267). Catalysed by 1-deoxy-D-xylulose-5-phosphate reductoisomerase: BJP34_06985.
(3) 2-C-Methyl-D-erythritol 4-phosphate <=> 4-(Cytidine 5'-diphospho)-2-C-methyl-D-erythritol. 2-C-Methyl-D-erythritol 4-phosphate + CTP <=> 4-(Cytidine 5'-diphospho)-2-C-methyl-D-erythritol + Diphosphate (R05633, EC 2.7.7.60). Catalysed by 2-C-methyl-D-erythritol 4-phosphate cytidylyltransferase: BJP34_16425.
(4) 4-(Cytidine 5'-diphospho)-2-C-methyl-D-erythritol <=> 2-Phospho-4-(cytidine 5'-diphospho)-2-C-methyl-D-erythritol. 4-(Cytidine 5'-diphospho)-2-C-methyl-D-erythritol + ATP <=> 2-Phospho-4-(cytidine 5'-diphospho)-2-C-methyl-D-erythritol + ADP (R05634, EC 2.7.1.148). Catalysed by 4-diphosphocytidyl-2-C-methyl-D-erythritol kinase: BJP34_10455.
(5) 2-Phospho-4-(cytidine 5'-diphospho)-2-C-methyl-D-erythritol <=> 2-C-Methyl-D-erythritol 2,4-cyclodiphosphate. 2-Phospho-4-(cytidine 5'-diphospho)-2-C-methyl-D-erythritol <=> 2-C-Methyl-D-erythritol 2,4-cyclodiphosphate + CMP (R05637, EC 4.6.1.12). Catalysed by 2-C-methyl-D-erythritol 2,4-cyclodiphosphate synthase: BJP34_09090.
(6) 2-C-Methyl-D-erythritol 2,4-cyclodiphosphate <=> 1-Hydroxy-2-methyl-2-butenyl 4-diphosphate. 2-C-Methyl-D-erythritol 2,4-cyclodiphosphate + 2 Reduced ferredoxin <=> 1-Hydroxy-2-methyl-2-butenyl 4-diphosphate + H2O + 2 Oxidized ferredoxin (R08689, EC 1.17.7.1). Catalysed by (E)-4-hydroxy-3-methylbut-2-enyl-diphosphate synthase: BJP34_26375. Alternatively: 1-Hydroxy-2-methyl-2-butenyl 4-diphosphate + H2O + Oxidized flavodoxin <=> 2-C-Methyl-D-erythritol 2,4-cyclodiphosphate + Reduced flavodoxin (R10859, EC 1.17.7.3). Catalysed by (E)-4-hydroxy-3-methylbut-2-enyl-diphosphate synthase: BJP34_26375.
(7) 1-Hydroxy-2-methyl-2-butenyl 4-diphosphate <=> Isopentenyl diphosphate. 1-Hydroxy-2-methyl-2-butenyl 4-diphosphate + 2 Reduced ferredoxin + 2 H+ <=> Isopentenyl diphosphate + 2 Oxidized ferredoxin + H2O (R05884, EC 1.17.7.4). Catalysed by 4-hydroxy-3-methylbut-2-en-1-yl diphosphate reductase: BJP34_30850.
(8) Isopentenyl diphosphate <=> Dimethylallyl diphosphate (R01123, EC 5.3.3.2). Catalysed by isopentenyl-diphosphate Delta-isomerase: BJP34_11650.

## Lysine biosynthesis, DAP aminotransferase pathway, aspartate => lysine (module M00527, complete in this genome)
(1) L-Aspartate <=> 4-Phospho-L-aspartate. ATP + L-Aspartate <=> ADP + 4-Phospho-L-aspartate (R00480, EC 2.7.2.4). Catalysed by aspartate kinase: BJP34_05185, BJP34_11780.
(2) 4-Phospho-L-aspartate <=> L-Aspartate 4-semialdehyde. L-Aspartate 4-semialdehyde + Orthophosphate + NADP+ <=> 4-Phospho-L-aspartate + NADPH + H+ (R02291, EC 1.2.1.11). Catalysed by aspartate-semialdehyde dehydrogenase: BJP34_22865.
(3) L-Aspartate 4-semialdehyde <=> (2S,4S)-4-Hydroxy-2,3,4,5-tetrahydrodipicolinate. L-Aspartate 4-semialdehyde + Pyruvate <=> (2S,4S)-4-Hydroxy-2,3,4,5-tetrahydrodipicolinate + H2O (R10147, EC 4.3.3.7). Catalysed by 4-hydroxy-tetrahydrodipicolinate synthase: BJP34_22860.
(4) (2S,4S)-4-Hydroxy-2,3,4,5-tetrahydrodipicolinate <=> 2,3,4,5-Tetrahydrodipicolinate. 2,3,4,5-Tetrahydrodipicolinate + NAD+ + H2O <=> (2S,4S)-4-Hydroxy-2,3,4,5-tetrahydrodipicolinate + NADH + H+ (R04198, EC 1.17.1.8). Catalysed by 4-hydroxy-tetrahydrodipicolinate reductase: BJP34_22535. Alternatively: 2,3,4,5-Tetrahydrodipicolinate + NADP+ + H2O <=> (2S,4S)-4-Hydroxy-2,3,4,5-tetrahydrodipicolinate + NADPH + H+ (R04199, EC 1.17.1.8). Catalysed by 4-hydroxy-tetrahydrodipicolinate reductase: BJP34_22535.
(5) 2,3,4,5-Tetrahydrodipicolinate <=> LL-2,6-Diaminoheptanedioate. LL-2,6-Diaminoheptanedioate + 2-Oxoglutarate <=> 2,3,4,5-Tetrahydrodipicolinate + L-Glutamate + H2O (R07613, EC 2.6.1.83). Catalysed by LL-diaminopimelate aminotransferase: BJP34_35570.
(6) LL-2,6-Diaminoheptanedioate <=> meso-2,6-Diaminoheptanedioate (R02735, EC 5.1.1.7). Catalysed by diaminopimelate epimerase: BJP34_03580.
(7) meso-2,6-Diaminoheptanedioate <=> L-Lysine. meso-2,6-Diaminoheptanedioate <=> L-Lysine + CO2 (R00451, EC 4.1.1.20). Catalysed by diaminopimelate decarboxylase: BJP34_29675, BJP34_33660.

## Deoxyribonucleotide biosynthesis, ADP/GDP/CDP/UDP => dATP/dGTP/dCTP/dUTP (module M00053, complete in this genome)
(1) ADP <=> dADP. dADP + Thioredoxin disulfide + H2O <=> Thioredoxin + ADP (R02017, EC 1.17.4.1). Catalysed by ribonucleoside-diphosphate reductase alpha chain: BJP34_24490; ribonucleoside-diphosphate reductase beta chain: BJP34_24495.
(2) dADP <=> dATP. ATP + dADP <=> ADP + dATP (R01137, EC 2.7.4.6). Catalysed by nucleoside-diphosphate kinase: BJP34_18910.
(3) New starting compound: GDP <=> dGDP. dGDP + Thioredoxin disulfide + H2O <=> GDP + Thioredoxin (R02019, EC 1.17.4.1). Catalysed by ribonucleoside-diphosphate reductase alpha chain: BJP34_24490; ribonucleoside-diphosphate reductase beta chain: BJP34_24495.
(4) dGDP <=> dGTP. ATP + dGDP <=> ADP + dGTP (R01857, EC 2.7.4.6). Catalysed by nucleoside-diphosphate kinase: BJP34_18910.
(5) New starting compound: CDP <=> dCDP. dCDP + Thioredoxin disulfide + H2O <=> Thioredoxin + CDP (R02024, EC 1.17.4.1). Catalysed by ribonucleoside-diphosphate reductase alpha chain: BJP34_24490; ribonucleoside-diphosphate reductase beta chain: BJP34_24495.
(6) dCDP <=> dCTP. ATP + dCDP <=> ADP + dCTP (R02326, EC 2.7.4.6). Catalysed by nucleoside-diphosphate kinase: BJP34_18910.
(7) New starting compound: UDP <=> dUDP. dUDP + Thioredoxin disulfide + H2O <=> Thioredoxin + UDP (R02018, EC 1.17.4.1). Catalysed by ribonucleoside-diphosphate reductase alpha chain: BJP34_24490; ribonucleoside-diphosphate reductase beta chain: BJP34_24495.
(8) dUDP <=> dUTP. ATP + dUDP <=> ADP + dUTP (R02331, EC 2.7.4.6). Catalysed by nucleoside-diphosphate kinase: BJP34_18910.

## PreQ1 biosynthesis, GTP => 7-Aminomethyl-7-deazaguanine (module M00988, complete in this genome)
(1) GTP <=> Formamidopyrimidine nucleoside triphosphate. GTP + H2O <=> Formamidopyrimidine nucleoside triphosphate (R00428, EC 3.5.4.16). Catalysed by GTP cyclohydrolase IA: BJP34_07690, BJP34_15705.
(2) Formamidopyrimidine nucleoside triphosphate <=> 2,5-Diaminopyrimidine nucleoside triphosphate. Formamidopyrimidine nucleoside triphosphate + H2O <=> 2,5-Diaminopyrimidine nucleoside triphosphate + Formate (R05046, EC 3.5.4.16). Catalysed by GTP cyclohydrolase IA: BJP34_07690, BJP34_15705.
(3) 2,5-Diaminopyrimidine nucleoside triphosphate <=> 2,5-Diamino-6-(5'-triphosphoryl-3',4'-trihydroxy-2'-oxopentyl)-amino-4-oxopyrimidine (R05048, EC 3.5.4.16). Catalysed by GTP cyclohydrolase IA: BJP34_07690, BJP34_15705.
(4) 2,5-Diamino-6-(5'-triphosphoryl-3',4'-trihydroxy-2'-oxopentyl)-amino-4-oxopyrimidine <=> 7,8-Dihydroneopterin 3'-triphosphate. 7,8-Dihydroneopterin 3'-triphosphate + H2O <=> 2,5-Diamino-6-(5'-triphosphoryl-3',4'-trihydroxy-2'-oxopentyl)-amino-4-oxopyrimidine (R04639, EC 3.5.4.16). Catalysed by GTP cyclohydrolase IA: BJP34_07690, BJP34_15705.
(5) 7,8-Dihydroneopterin 3'-triphosphate <=> 6-Carboxy-5,6,7,8-tetrahydropterin. 7,8-Dihydroneopterin 3'-triphosphate + H2O <=> 6-Carboxy-5,6,7,8-tetrahydropterin + Acetaldehyde + Triphosphate (R09959, EC 4.1.2.50). Catalysed by 6-pyruvoyltetrahydropterin/6-carboxytetrahydropterin synthase: BJP34_04875, BJP34_23355.
(6) 6-Carboxy-5,6,7,8-tetrahydropterin <=> 7-Carboxy-7-carbaguanine. 6-Carboxy-5,6,7,8-tetrahydropterin <=> 7-Carboxy-7-carbaguanine + Ammonia (R10002, EC 4.3.99.3). Catalysed by 7-carboxy-7-deazaguanine synthase: BJP34_17895.
(7) 7-Carboxy-7-carbaguanine <=> 7-Cyano-7-carbaguanine. 2 ATP + Ammonia + 7-Carboxy-7-carbaguanine <=> 2 AMP + 2 Diphosphate + 7-Cyano-7-carbaguanine (R09978, EC 6.3.4.20). Catalysed by 7-cyano-7-deazaguanine synthase: BJP34_29985.
(8) 7-Cyano-7-carbaguanine <=> 7-Aminomethyl-7-carbaguanine. 7-Aminomethyl-7-carbaguanine + 2 NADP+ <=> 7-Cyano-7-carbaguanine + 2 NADPH + 2 H+ (R07605, EC 1.7.1.13). Catalysed by 7-cyano-7-deazaguanine reductase: BJP34_00115.

## Citrate cycle, first carbon oxidation, oxaloacetate => 2-oxoglutarate (module M00010, complete in this genome)
(1) Oxaloacetate + Acetyl-CoA <=> Citrate. Citrate + CoA <=> Acetyl-CoA + H2O + Oxaloacetate (R00351, EC 2.3.3.1). Catalysed by citrate synthase: BJP34_28970.
(2) Citrate <=> Isocitrate. Citrate <=> cis-Aconitate + H2O (R01325, EC 4.2.1.3). Catalysed by aconitate hydratase 2 / 2-methylisocitrate dehydratase: BJP34_14295. Then: Isocitrate <=> cis-Aconitate + H2O (R01900, EC 4.2.1.3). Catalysed by aconitate hydratase 2 / 2-methylisocitrate dehydratase: BJP34_14295. Alternatively: Citrate <=> Isocitrate (R01324, EC 4.2.1.3). Catalysed by aconitate hydratase 2 / 2-methylisocitrate dehydratase: BJP34_14295.
(3) Isocitrate <=> 2-Oxoglutarate. Isocitrate + NADP+ <=> Oxalosuccinate + NADPH + H+ (R01899, EC 1.1.1.42). Catalysed by isocitrate dehydrogenase: BJP34_28335. Then: Oxalosuccinate <=> 2-Oxoglutarate + CO2 (R00268, EC 1.1.1.42). Catalysed by isocitrate dehydrogenase: BJP34_28335. Alternatively: Isocitrate + NADP+ <=> 2-Oxoglutarate + CO2 + NADPH + H+ (R00267, EC 1.1.1.42). Catalysed by isocitrate dehydrogenase: BJP34_28335.

## UDP-MurNAc biosynthesis, Fru-6P => UDP-MurNAc (module M00995, complete in this genome)
(1) D-Fructose 6-phosphate <=> D-Glucosamine 6-phosphate. L-Glutamine + D-Fructose 6-phosphate <=> L-Glutamate + D-Glucosamine 6-phosphate (R00768, EC 2.6.1.16). Catalysed by glutamine---fructose-6-phosphate transaminase (isomerizing): BJP34_09365.
(2) D-Glucosamine 6-phosphate <=> alpha-D-Glucosamine 1-phosphate. alpha-D-Glucosamine 1-phosphate <=> D-Glucosamine 6-phosphate (R02060, EC 5.4.2.10). Catalysed by phosphoglucosamine mutase: BJP34_20550.
(3) alpha-D-Glucosamine 1-phosphate <=> N-Acetyl-alpha-D-glucosamine 1-phosphate. Acetyl-CoA + alpha-D-Glucosamine 1-phosphate <=> CoA + N-Acetyl-alpha-D-glucosamine 1-phosphate (R05332, EC 2.3.1.157). Catalysed by bifunctional UDP-N-acetylglucosamine pyrophosphorylase / glucosamine-1-phosphate N-acetyltransferase: BJP34_30150.
(4) N-Acetyl-alpha-D-glucosamine 1-phosphate <=> UDP-N-acetyl-alpha-D-glucosamine. UTP + N-Acetyl-alpha-D-glucosamine 1-phosphate <=> Diphosphate + UDP-N-acetyl-alpha-D-glucosamine (R00416, EC 2.7.7.23). Catalysed by bifunctional UDP-N-acetylglucosamine pyrophosphorylase / glucosamine-1-phosphate N-acetyltransferase: BJP34_30150.
(5) UDP-N-acetyl-alpha-D-glucosamine <=> UDP-N-acetyl-3-(1-carboxyvinyl)-D-glucosamine. Phosphoenolpyruvate + UDP-N-acetyl-alpha-D-glucosamine <=> UDP-N-acetyl-3-(1-carboxyvinyl)-D-glucosamine + Orthophosphate (R00660, EC 2.5.1.7). Catalysed by UDP-N-acetylglucosamine 1-carboxyvinyltransferase: BJP34_20920.
(6) UDP-N-acetyl-3-(1-carboxyvinyl)-D-glucosamine <=> UDP-N-acetylmuramate. UDP-N-acetylmuramate + NAD+ <=> UDP-N-acetyl-3-(1-carboxyvinyl)-D-glucosamine + NADH + H+ (R03191, EC 1.3.1.98). Catalysed by UDP-N-acetylmuramate dehydrogenase: BJP34_06950. Alternatively: UDP-N-acetylmuramate + NADP+ <=> UDP-N-acetyl-3-(1-carboxyvinyl)-D-glucosamine + NADPH + H+ (R03192, EC 1.3.1.98). Catalysed by UDP-N-acetylmuramate dehydrogenase: BJP34_06950.

## Tryptophan biosynthesis, chorismate => tryptophan (module M00023, complete in this genome)
(1) Chorismate <=> Anthranilate. Chorismate + Ammonia <=> Anthranilate + Pyruvate + H2O (R00985, EC 4.1.3.27). Catalysed by anthranilate synthase component I: BJP34_16990; anthranilate synthase component II: BJP34_10055. Alternatively: Chorismate + L-Glutamine <=> Anthranilate + Pyruvate + L-Glutamate (R00986, EC 4.1.3.27). Catalysed by anthranilate synthase component I: BJP34_16990; anthranilate synthase component II: BJP34_10055.
(2) Anthranilate <=> N-(5-Phospho-D-ribosyl)anthranilate. N-(5-Phospho-D-ribosyl)anthranilate + Diphosphate <=> Anthranilate + 5-Phospho-alpha-D-ribose 1-diphosphate (R01073, EC 2.4.2.18). Catalysed by anthranilate phosphoribosyltransferase: BJP34_09095.
(3) N-(5-Phospho-D-ribosyl)anthranilate <=> 1-(2-Carboxyphenylamino)-1-deoxy-D-ribulose 5-phosphate (R03509, EC 5.3.1.24). Catalysed by phosphoribosylanthranilate isomerase: BJP34_10630.
(4) 1-(2-Carboxyphenylamino)-1-deoxy-D-ribulose 5-phosphate <=> Indoleglycerol phosphate. 1-(2-Carboxyphenylamino)-1-deoxy-D-ribulose 5-phosphate <=> Indoleglycerol phosphate + CO2 + H2O (R03508, EC 4.1.1.48). Catalysed by indole-3-glycerol phosphate synthase: BJP34_20945.
(5) Indoleglycerol phosphate <=> L-Tryptophan. L-Serine + Indoleglycerol phosphate <=> L-Tryptophan + D-Glyceraldehyde 3-phosphate + H2O (R02722, EC 4.2.1.20). Catalysed by tryptophan synthase alpha chain: BJP34_09960; tryptophan synthase beta chain: BJP34_17690.

## Threonine biosynthesis, aspartate => homoserine => threonine (module M00018, complete in this genome)
(1) L-Aspartate <=> 4-Phospho-L-aspartate. Reaction R00480 (BJP34_05185, BJP34_11780), as in step 1 of module M00527.
(2) 4-Phospho-L-aspartate <=> L-Aspartate 4-semialdehyde. Reaction R02291 (BJP34_22865), as in step 2 of module M00527.
(3) L-Aspartate 4-semialdehyde <=> L-Homoserine. L-Homoserine + NAD+ <=> L-Aspartate 4-semialdehyde + NADH + H+ (R01773, EC 1.1.1.3). Catalysed by homoserine dehydrogenase: BJP34_21225. Alternatively: L-Homoserine + NADP+ <=> L-Aspartate 4-semialdehyde + NADPH + H+ (R01775, EC 1.1.1.3). Catalysed by homoserine dehydrogenase: BJP34_21225.
(4) L-Homoserine <=> O-Phospho-L-homoserine. ATP + L-Homoserine <=> ADP + O-Phospho-L-homoserine (R01771, EC 2.7.1.39). Catalysed by homoserine kinase: BJP34_11320.
(5) O-Phospho-L-homoserine <=> L-Threonine. O-Phospho-L-homoserine + H2O <=> L-Threonine + Orthophosphate (R01466, EC 4.2.3.1). Catalysed by threonine synthase: BJP34_09215, BJP34_16065, BJP34_29800.

## Ornithine biosynthesis, glutamate => ornithine (module M00028, complete in this genome)
(1) L-Glutamate <=> N-Acetyl-L-glutamate. Acetyl-CoA + L-Glutamate <=> CoA + N-Acetyl-L-glutamate (R00259, EC 2.3.1.1). Catalysed by amino-acid N-acetyltransferase: BJP34_09745; glutamate N-acetyltransferase / amino-acid N-acetyltransferase: BJP34_25815.
(2) N-Acetyl-L-glutamate <=> N-Acetyl-L-glutamate 5-phosphate. ATP + N-Acetyl-L-glutamate <=> ADP + N-Acetyl-L-glutamate 5-phosphate (R02649, EC 2.7.2.8). Catalysed by acetylglutamate kinase: BJP34_14100.
(3) N-Acetyl-L-glutamate 5-phosphate <=> N-Acetyl-L-glutamate 5-semialdehyde. N-Acetyl-L-glutamate 5-semialdehyde + Orthophosphate + NADP+ <=> N-Acetyl-L-glutamate 5-phosphate + NADPH + H+ (R03443, EC 1.2.1.38). Catalysed by N-acetyl-gamma-glutamyl-phosphate reductase: BJP34_18730.
(4) N-Acetyl-L-glutamate 5-semialdehyde <=> N-Acetylornithine. N-Acetylornithine + 2-Oxoglutarate <=> N-Acetyl-L-glutamate 5-semialdehyde + L-Glutamate (R02283, EC 2.6.1.11). Catalysed by acetylornithine/N-succinyldiaminopimelate aminotransferase: BJP34_18560.
(5) N-Acetylornithine <=> L-Ornithine. N-Acetylornithine + L-Glutamate <=> L-Ornithine + N-Acetyl-L-glutamate (R02282, EC 2.3.1.35). Catalysed by glutamate N-acetyltransferase / amino-acid N-acetyltransferase: BJP34_25815.

## Guanine ribonucleotide biosynthesis, IMP => GDP,GTP (module M00050, complete in this genome)
(1) IMP <=> Xanthosine 5'-phosphate. IMP + NAD+ + H2O <=> Xanthosine 5'-phosphate + NADH + H+ (R01130, EC 1.1.1.205). Catalysed by IMP dehydrogenase: BJP34_02720.
(2) Xanthosine 5'-phosphate <=> GMP. ATP + Xanthosine 5'-phosphate + Ammonia <=> AMP + Diphosphate + GMP (R01230, EC 6.3.5.2). Catalysed by GMP synthase (glutamine-hydrolysing): BJP34_29600, BJP34_31030. Alternatively: ATP + Xanthosine 5'-phosphate + L-Glutamine + H2O <=> AMP + Diphosphate + GMP + L-Glutamate (R01231, EC 6.3.5.2). Catalysed by GMP synthase (glutamine-hydrolysing): BJP34_29600, BJP34_31030.
(3) GMP <=> GDP. ATP + GMP <=> ADP + GDP (R00332, EC 2.7.4.8). Catalysed by guanylate kinase: BJP34_01905.
(4) GDP <=> GTP. ATP + GDP <=> ADP + GTP (R00330, EC 2.7.4.6). Catalysed by nucleoside-diphosphate kinase: BJP34_18910.

## Pyrimidine ribonucleotide biosynthesis, UMP => UDP/UTP,CDP/CTP (module M00052, complete in this genome)
(1) UMP <=> UDP. ATP + UMP <=> ADP + UDP (R00158, EC 2.7.4.22). Catalysed by uridylate kinase: BJP34_00315.
(2) UDP <=> UTP. ATP + UDP <=> ADP + UTP (R00156, EC 2.7.4.6). Catalysed by nucleoside-diphosphate kinase: BJP34_18910.
(3) UTP <=> CTP. ATP + UTP + Ammonia <=> ADP + Orthophosphate + CTP (R00571, EC 6.3.4.2). Catalysed by CTP synthase: BJP34_31865. Alternatively: ATP + UTP + L-Glutamine + H2O <=> ADP + Orthophosphate + CTP + L-Glutamate (R00573, EC 6.3.4.2). Catalysed by CTP synthase: BJP34_31865.
(4) CTP <=> CDP. ATP + CDP <=> ADP + CTP (R00570, EC 2.7.4.6). Catalysed by nucleoside-diphosphate kinase: BJP34_18910.

## NAD biosynthesis, aspartate => quinolinate => NAD (module M00115, complete in this genome)
(1) L-Aspartate <=> Iminoaspartate. L-Aspartate + Oxygen <=> Iminoaspartate + Hydrogen peroxide (R00481, EC 1.4.3.16). Catalysed by L-aspartate oxidase: BJP34_21235, BJP34_29370.
(2) Iminoaspartate <=> Quinolinate. Quinolinate + 2 H2O + Orthophosphate <=> Iminoaspartate + Glycerone phosphate (R04292, EC 2.5.1.72). Catalysed by quinolinate synthase: BJP34_21245, BJP34_29365.
(3) Quinolinate <=> Nicotinate D-ribonucleotide. Nicotinate D-ribonucleotide + Diphosphate + CO2 <=> Quinolinate + 5-Phospho-alpha-D-ribose 1-diphosphate (R03348, EC 2.4.2.19). Catalysed by nicotinate-nucleotide pyrophosphorylase (carboxylating): BJP34_29455.
(4) Nicotinate D-ribonucleotide <=> Deamino-NAD+. ATP + Nicotinate D-ribonucleotide <=> Diphosphate + Deamino-NAD+ (R03005, EC 2.7.7.18). Catalysed by nicotinate-nucleotide adenylyltransferase: BJP34_34765.
(5) Deamino-NAD+ <=> NAD+. ATP + Deamino-NAD+ + L-Glutamine + H2O <=> AMP + Diphosphate + NAD+ + L-Glutamate (R00257, EC 6.3.5.1). Catalysed by NAD+ synthase (glutamine-hydrolysing): BJP34_34745.

## Pantothenate biosynthesis, valine/L-aspartate => pantothenate (module M00119, complete in this genome)
(1) L-Valine <=> 3-Methyl-2-oxobutanoic acid. Reaction R01214 (BJP34_07815), as in step 5 of module M00019.
(2) 3-Methyl-2-oxobutanoic acid <=> 2-Dehydropantoate. 5,10-Methylenetetrahydrofolate + 3-Methyl-2-oxobutanoic acid + H2O <=> Tetrahydrofolate + 2-Dehydropantoate (R01226, EC 2.1.2.11). Catalysed by 3-methyl-2-oxobutanoate hydroxymethyltransferase: BJP34_32605.
(3) 2-Dehydropantoate <=> (R)-Pantoate. (R)-Pantoate + NADP+ <=> 2-Dehydropantoate + NADPH + H+ (R02472, EC 1.1.1.169). Catalysed by 2-dehydropantoate 2-reductase: BJP34_22665.
(4) New starting compound: L-Aspartate <=> beta-Alanine. L-Aspartate <=> beta-Alanine + CO2 (R00489, EC 4.1.1.11). Catalysed by aspartate 1-decarboxylase: BJP34_03730, BJP34_27530.
(5) (R)-Pantoate + beta-Alanine <=> Pantothenate. ATP + (R)-Pantoate + beta-Alanine <=> AMP + Diphosphate + Pantothenate (R02473, EC 6.3.2.1). Catalysed by pantoate ligase / CMP/dCMP kinase: BJP34_31395.

## Coenzyme A biosynthesis, pantothenate => CoA (module M00120, complete in this genome)
(1) Pantothenate <=> D-4'-Phosphopantothenate. ATP + Pantothenate <=> ADP + D-4'-Phosphopantothenate (R03018, EC 2.7.1.33). Catalysed by type III pantothenate kinase: BJP34_24945.
(2) D-4'-Phosphopantothenate <=> (R)-4'-Phosphopantothenoyl-L-cysteine. CTP + D-4'-Phosphopantothenate + L-Cysteine <=> CMP + Diphosphate + (R)-4'-Phosphopantothenoyl-L-cysteine (R04231, EC 6.3.2.5). Catalysed by phosphopantothenoylcysteine decarboxylase / phosphopantothenate---cysteine ligase: BJP34_16625.
(3) (R)-4'-Phosphopantothenoyl-L-cysteine <=> Pantetheine 4'-phosphate. (R)-4'-Phosphopantothenoyl-L-cysteine <=> Pantetheine 4'-phosphate + CO2 (R03269, EC 4.1.1.36). Catalysed by phosphopantothenoylcysteine decarboxylase / phosphopantothenate---cysteine ligase: BJP34_16625.
(4) Pantetheine 4'-phosphate <=> Dephospho-CoA. ATP + Pantetheine 4'-phosphate <=> Diphosphate + Dephospho-CoA (R03035, EC 2.7.7.3). Catalysed by pantetheine-phosphate adenylyltransferase: BJP34_27220.
(5) Dephospho-CoA <=> CoA. ATP + Dephospho-CoA <=> ADP + CoA (R00130, EC 2.7.1.24). Catalysed by dephospho-CoA kinase: BJP34_19620.

## Molybdenum cofactor biosynthesis, GTP => molybdenum cofactor (module M00880, complete in this genome)
(1) GTP <=> (8S)-3',8-Cyclo-7,8-dihydroguanosine 5'-triphosphate. GTP + S-Adenosyl-L-methionine + Reduced acceptor <=> (8S)-3',8-Cyclo-7,8-dihydroguanosine 5'-triphosphate + 5'-Deoxyadenosine + L-Methionine + Acceptor (R09394, EC 4.1.99.22). Catalysed by GTP 3',8-cyclase: BJP34_29585.
(2) (8S)-3',8-Cyclo-7,8-dihydroguanosine 5'-triphosphate <=> Precursor Z. (8S)-3',8-Cyclo-7,8-dihydroguanosine 5'-triphosphate + H2O <=> Precursor Z + Diphosphate (R11372, EC 4.6.1.17). Catalysed by cyclic pyranopterin monophosphate synthase: BJP34_02390.
(3) Precursor Z <=> Molybdopterin. Precursor Z + 2 Thiocarboxy-[sulfur-carrier protein] <=> Molybdopterin + 2 Sulfur-carrier protein (R09395, EC 2.8.1.12). Catalysed by molybdopterin synthase catalytic subunit: BJP34_19760.
(4) Molybdopterin <=> Adenylated molybdopterin. ATP + Molybdopterin <=> Diphosphate + Adenylated molybdopterin (R09726, EC 2.7.7.75). Catalysed by molybdopterin adenylyltransferase: BJP34_02395.
(5) Adenylated molybdopterin <=> Molybdoenzyme molybdenum cofactor. Adenylated molybdopterin + Molybdate <=> Molybdoenzyme molybdenum cofactor + AMP + H2O (R09735, EC 2.10.1.1). Catalysed by molybdopterin molybdotransferase: BJP34_28285.

## Biotin biosynthesis, BioU pathway, pimeloyl-ACP/CoA => biotin (module M00950, complete in this genome)
(1) Pimeloyl-[acyl-carrier protein] <=> 8-Amino-7-oxononanoate. Pimeloyl-[acyl-carrier protein] + L-Alanine <=> 8-Amino-7-oxononanoate + Acyl-carrier protein + CO2 (R10124, EC 2.3.1.47). Catalysed by 8-amino-7-oxononanoate synthase: BJP34_20635, BJP34_33220.
(2) New starting compound: Pimeloyl-CoA <=> 8-Amino-7-oxononanoate. Pimeloyl-CoA + L-Alanine <=> 8-Amino-7-oxononanoate + CoA + CO2 (R03210, EC 2.3.1.47). Catalysed by 8-amino-7-oxononanoate synthase: BJP34_20635, BJP34_33220.
(3) 8-Amino-7-oxononanoate <=> 8-Amino-7-(carboxyamino)nonanoate. 8-Amino-7-oxononanoate + Protein lysine + CO2 <=> 8-Amino-7-(carboxyamino)nonanoate + [Protein]-(S)-2-amino-6-oxohexanoate (R12935, EC 2.6.1.121). Catalysed by 8-amino-7-oxononanoate carboxylating dehydrogenase: BJP34_28010.
(4) 8-Amino-7-(carboxyamino)nonanoate <=> Dethiobiotin. 8-Amino-7-(carboxyamino)nonanoate + ATP <=> Dethiobiotin + ADP + Orthophosphate (R12934, EC 6.3.3.3). Catalysed by dethiobiotin synthetase: BJP34_32550.
(5) Dethiobiotin <=> Biotin. Dethiobiotin + Sulfur donor + 2 S-Adenosyl-L-methionine + 2 e- + 2 H+ <=> Biotin + 2 L-Methionine + 2 5'-Deoxyadenosine (R01078, EC 2.8.1.6). Catalysed by biotin synthase: BJP34_15630.

## Ornithine-ammonia cycle (module M00978, complete in this genome)
(1) Ammonia <=> L-Glutamine. ATP + L-Glutamate + Ammonia <=> ADP + Orthophosphate + L-Glutamine (R00253, EC 6.3.1.2). Catalysed by glutamine synthetase: BJP34_21485, BJP34_33910.
(2) L-Glutamine <=> Carbamoyl phosphate. 2 ATP + L-Glutamine + HCO3- + H2O <=> 2 ADP + Orthophosphate + L-Glutamate + Carbamoyl phosphate (R00575, EC 6.3.5.5). Catalysed by carbamoyl-phosphate synthase large subunit: BJP34_26355; carbamoyl-phosphate synthase small subunit: BJP34_18000.
(3) Carbamoyl phosphate <=> L-Citrulline. Carbamoyl phosphate + L-Ornithine <=> Orthophosphate + L-Citrulline (R01398, EC 2.1.3.3). Catalysed by ornithine carbamoyltransferase: BJP34_03985, BJP34_29780.
(4) L-Citrulline <=> N-(L-Arginino)succinate. ATP + L-Citrulline + L-Aspartate <=> AMP + Diphosphate + N-(L-Arginino)succinate (R01954, EC 6.3.4.5). Catalysed by argininosuccinate synthase: BJP34_08855.
(5) N-(L-Arginino)succinate <=> L-Arginine. N-(L-Arginino)succinate <=> Fumarate + L-Arginine (R01086, EC 4.3.2.1). Catalysed by argininosuccinate lyase: BJP34_24965.
(6) L-Arginine <=> CO2 + Ammonia. Reaction R13308. No gene is listed for this step.

## GDP-D-Rha4N biosynthesis, Fru-6P => GDP-D-Rha4N (module M01006, complete in this genome)
(1) D-Fructose 6-phosphate <=> D-Mannose 6-phosphate. D-Mannose 6-phosphate <=> D-Fructose 6-phosphate (R00772, EC 5.3.1.8). Catalysed by mannose-6-phosphate isomerase: BJP34_31310.
(2) D-Mannose 6-phosphate <=> D-Mannose 1-phosphate (R01818, EC 5.4.2.8). Catalysed by mannose-1-phosphate guanylyltransferase / phosphomannomutase: BJP34_13380.
(3) D-Mannose 1-phosphate <=> GDP-mannose. GTP + D-Mannose 1-phosphate <=> Diphosphate + GDP-mannose (R00885, EC 2.7.7.13). Catalysed by mannose-1-phosphate guanylyltransferase: BJP34_30400; mannose-1-phosphate guanylyltransferase: BJP34_15400; mannose-1-phosphate guanylyltransferase / phosphomannomutase: BJP34_13380.
(4) GDP-mannose <=> GDP-4-dehydro-6-deoxy-D-mannose. GDP-mannose <=> GDP-4-dehydro-6-deoxy-D-mannose + H2O (R00888, EC 4.2.1.47). Catalysed by GDPmannose 4,6-dehydratase: BJP34_03500, BJP34_24230, BJP34_24235, BJP34_31245.
(5) GDP-4-dehydro-6-deoxy-D-mannose <=> GDP-4-amino-4,6-dideoxy-alpha-D-mannose. GDP-4-amino-4,6-dideoxy-alpha-D-mannose + 2-Oxoglutarate <=> GDP-4-dehydro-6-deoxy-D-mannose + L-Glutamate (R10460, EC 2.6.1.102). Catalysed by perosamine synthetase: BJP34_35250.

## Adenine ribonucleotide biosynthesis, IMP => ADP,ATP (module M00049, complete in this genome)
(1) IMP <=> N6-(1,2-Dicarboxyethyl)-AMP. GTP + IMP + L-Aspartate <=> GDP + Orthophosphate + N6-(1,2-Dicarboxyethyl)-AMP (R01135, EC 6.3.4.4). Catalysed by adenylosuccinate synthase: BJP34_20400.
(2) N6-(1,2-Dicarboxyethyl)-AMP <=> AMP. N6-(1,2-Dicarboxyethyl)-AMP <=> Fumarate + AMP (R01083, EC 4.3.2.2). Catalysed by adenylosuccinate lyase: BJP34_22325.
(3) AMP <=> ADP. ATP + AMP <=> 2 ADP (R00127, EC 2.7.4.3). Catalysed by adenylate kinase: BJP34_00740.
(4) ADP <=> ATP. ATP + NDP <=> ADP + Nucleoside triphosphate (R00331, EC 2.7.4.6). Catalysed by nucleoside-diphosphate kinase: BJP34_18910.

## Assimilatory sulfate reduction, sulfate => H2S (module M00176, complete in this genome)
(1) Sulfate <=> Adenylyl sulfate. ATP + Sulfate <=> Diphosphate + Adenylyl sulfate (R00529, EC 2.7.7.4). Catalysed by sulfate adenylyltransferase: BJP34_06045.
(2) Adenylyl sulfate <=> 3'-Phosphoadenylyl sulfate. ATP + Adenylyl sulfate <=> ADP + 3'-Phosphoadenylyl sulfate (R00509, EC 2.7.1.25). Catalysed by adenylylsulfate kinase: BJP34_06040.
(3) 3'-Phosphoadenylyl sulfate <=> Sulfite. Thioredoxin + 3'-Phosphoadenylyl sulfate <=> Thioredoxin disulfide + Sulfite + Adenosine 3',5'-bisphosphate (R02021, EC 1.8.4.8). Catalysed by phosphoadenosine phosphosulfate reductase: BJP34_19450, BJP34_30990.
(4) Sulfite <=> Hydrogen sulfide. Hydrogen sulfide + 6 Oxidized ferredoxin + 3 H2O <=> Sulfite + 6 Reduced ferredoxin + 6 H+ (R00859, EC 1.8.7.1). Catalysed by sulfite reductase (ferredoxin): BJP34_19625.

## UDP-Glc biosynthesis, Glc => UDP-Glc (module M00549, complete in this genome)
(1) alpha-D-Glucose <=> alpha-D-Glucose 6-phosphate. Reaction R01786 (BJP34_01865, BJP34_34260), as in step 1 of module M00001. Alternatively: Reaction R02189 (BJP34_04095), as in step 1 of module M00001.
(2) alpha-D-Glucose 6-phosphate <=> D-Glucose 1-phosphate. D-Glucose 1-phosphate <=> alpha-D-Glucose 6-phosphate (R00959, EC 5.4.2.2). Catalysed by phosphoglucomutase: BJP34_08085.
(3) D-Glucose 1-phosphate <=> UDP-glucose. UTP + D-Glucose 1-phosphate <=> Diphosphate + UDP-glucose (R00289, EC 2.7.7.9). Catalysed by UTP--glucose-1-phosphate uridylyltransferase: BJP34_22480.

## Glycine cleavage system (module M00621, complete in this genome)
(1) Glycine + Lipoylprotein <=> [Protein]-S8-aminomethyldihydrolipoyllysine + CO2 (R03425, EC 1.4.4.2). Catalysed by glycine cleavage system P protein (glycine dehydrogenase): BJP34_32425.
(2) [Protein]-S8-aminomethyldihydrolipoyllysine + Tetrahydrofolate <=> Dihydrolipoylprotein + 5,10-Methylenetetrahydrofolate + Ammonia (R04125, EC 2.1.2.10). Catalysed by glycine cleavage system T protein (aminomethyltransferase): BJP34_09330.
(3) Dihydrolipoylprotein <=> Lipoylprotein. Dihydrolipoylprotein + NAD+ <=> Lipoylprotein + NADH + H+ (R03815, EC 1.8.1.4). Catalysed by dihydrolipoyl dehydrogenase: BJP34_20940.
(4) From the substrate of step 2: Glycine + Tetrahydrofolate <=> Ammonia + 5,10-Methylenetetrahydrofolate. Glycine + Tetrahydrofolate + NAD+ <=> 5,10-Methylenetetrahydrofolate + Ammonia + CO2 + NADH + H+ (R01221, EC 1.4.1.27). Catalysed by glycine cleavage system P protein (glycine dehydrogenase): BJP34_32425; dihydrolipoyl dehydrogenase: BJP34_20940; glycine cleavage system T protein (aminomethyltransferase): BJP34_09330; glycine cleavage system H protein: BJP34_32435.

## Leucine biosynthesis, 2-oxoisovalerate => 2-oxoisocaproate (module M00432, complete in this genome)
(1) 3-Methyl-2-oxobutanoic acid + Acetyl-CoA <=> alpha-Isopropylmalate. alpha-Isopropylmalate + CoA <=> Acetyl-CoA + 3-Methyl-2-oxobutanoic acid + H2O (R01213, EC 2.3.3.13). Catalysed by 2-isopropylmalate synthase: BJP34_05500, BJP34_22150.
(2) alpha-Isopropylmalate => (2R,3S)-3-Isopropylmalate. alpha-Isopropylmalate <=> 2-Isopropylmaleate + H2O (R03968, EC 4.2.1.33). Catalysed by 3-isopropylmalate/(R)-2-methylmalate dehydratase large subunit: BJP34_06905; 3-isopropylmalate/(R)-2-methylmalate dehydratase small subunit: BJP34_06910. Then: (2R,3S)-3-Isopropylmalate <=> 2-Isopropylmaleate + H2O (R04001, EC 4.2.1.33). Catalysed by 3-isopropylmalate/(R)-2-methylmalate dehydratase large subunit: BJP34_06905; 3-isopropylmalate/(R)-2-methylmalate dehydratase small subunit: BJP34_06910.
(3) (2R,3S)-3-Isopropylmalate <=> 4-Methyl-2-oxopentanoate. (2R,3S)-3-Isopropylmalate + NAD+ <=> (2S)-2-Isopropyl-3-oxosuccinate + NADH + H+ (R04426, EC 1.1.1.85). Catalysed by 3-isopropylmalate dehydrogenase: BJP34_32145. Then: 4-Methyl-2-oxopentanoate + CO2 <=> (2S)-2-Isopropyl-3-oxosuccinate (R01652). Non-enzymatic.

## Fatty acid biosynthesis, initiation (module M00082, complete in this genome)
(1) Acetyl-CoA <=> Malonyl-CoA. ATP + Acetyl-CoA + HCO3- <=> ADP + Orthophosphate + Malonyl-CoA (R00742, EC 6.4.1.2). Catalysed by acetyl-CoA carboxylase, biotin carboxylase subunit: BJP34_34350; acetyl-CoA carboxylase carboxyl transferase subunit alpha: BJP34_07675; acetyl-CoA carboxylase carboxyl transferase subunit beta: BJP34_32165; acetyl-CoA carboxylase biotin carboxyl carrier protein: BJP34_21610.
(2) Malonyl-CoA <=> Malonyl-[acyl-carrier protein]. Malonyl-CoA + Acyl-carrier protein <=> CoA + Malonyl-[acyl-carrier protein] (R01626, EC 2.3.1.39). Catalysed by [acyl-carrier-protein] S-malonyltransferase: BJP34_34065.
(3) From the substrate of step 1: Acetyl-CoA <=> Acetyl-[acyl-carrier protein]. Reaction R01624. No gene is listed for this step.
(4) Acetyl-[acyl-carrier protein] + Malonyl-[acyl-carrier protein] <=> Acetoacetyl-[acp]. Reaction R04355 (BJP34_06550, BJP34_21280), as in step 1 of module M00083.
Alternative to steps 3-4: Acetyl-CoA + Malonyl-[acyl-carrier protein] <=> Acetoacetyl-[acp]. Acetyl-CoA + Malonyl-[acyl-carrier protein] <=> Acetoacetyl-[acp] + CoA + CO2 (R10707, EC 2.3.1.180). Catalysed by 3-oxoacyl-[acyl-carrier-protein] synthase III: BJP34_02175, BJP34_22660.

## dTDP-L-Rha biosynthesis, Glc-1P => dTDP-L-Rha (module M00793, complete in this genome)
(1) D-Glucose 1-phosphate <=> dTDP-glucose. dTTP + D-Glucose 1-phosphate <=> Diphosphate + dTDP-glucose (R02328, EC 2.7.7.24). Catalysed by glucose-1-phosphate thymidylyltransferase: BJP34_10705.
(2) dTDP-glucose <=> dTDP-4-oxo-6-deoxy-D-glucose. dTDP-glucose <=> dTDP-4-oxo-6-deoxy-D-glucose + H2O (R06513, EC 4.2.1.46). Catalysed by dTDP-glucose 4,6-dehydratase: BJP34_10700.
(3) dTDP-4-oxo-6-deoxy-D-glucose <=> dTDP-4-dehydro-beta-L-rhamnose (R06514, EC 5.1.3.13). Catalysed by dTDP-4-dehydrorhamnose 3,5-epimerase: BJP34_10715.
